Organism: Rattus norvegicus
Category: Metabolite Pathway / Metabolic
Propagated by homology from SMP0020500

Description
A triglyceride (TG, triacylglycerol, TAG, or triacylglyceride) is an ester derived from glycerol and three fatty acids. Triglycerides are the main constituents of body fat in humans and other animals, as well as vegetable fat. They are also present in the blood to enable the bidirectional transference of adipose fat and blood glucose from the liver, and are a major component of human skin oils. (Wikipedia) De novo biosynthesis of triglycerides is also known as the phosphatidic acid pathway, and it is mainly associated with the liver and adipose tissue. All membrane-localized enzymes are coloured dark green in the image. First, dihydroxyacetone phosphate (or glycerone phosphate) from glycolysis is used by the cytosolic enzyme glycerol-3-phosphate dehydrogenase [NAD(+)] to synthesize sn-glycerol 3-phosphate. Second, the mitochondrial outer membrane enzyme glycerol-3-phosphate acyltransferase esterifies an acyl-group to the sn-1 position of sn-glycerol 3-phosphate to form 1-acyl-sn-glycerol 3-phosphate (lysophosphatidic acid or LPA). The next three steps are localized to the endoplasmic reticulum membrane. The enzyme 1-acyl-sn-glycerol-3-phosphate acyltransferase converts LPA into phosphatidic acid (1,2-diacyl-sn-glycerol 3-phosphate) by esterifying an acyl-group to the sn-2 position of the glycerol backbone. Next, magnesium-dependent phosphatidate phosphatase catalyzes the conversion of phosphatidic acid into diacylglycerol. Last, the enzyme diacylglycerol O-acyltransferase synthesizes triacylglycerol from diacylglycerol and a fatty acyl-CoA.

Reactions among these elements
1. Dihydroxyacetone phosphate + NADH => Glycerol 3-phosphate + NAD; catalyst: Glycerol-3-phosphate dehydrogenase [NAD(+)], cytoplasmic
2. Tetracosanoyl-CoA   + Glycerol 3-phosphate => Coenzyme A + LysoPA(24:0/0:0); catalyst: Glycerol-3-phosphate acyltransferase (Gpat2)
3. LysoPA(24:0/0:0) + Osbondoyl-CoA => Coenzyme A + PA(24:0/22:5(4Z,7Z,10Z,13Z,16Z)); catalyst: 1-Acyl-sn-glycerol-3-phosphate acyltransferase
4. PA(24:0/22:5(4Z,7Z,10Z,13Z,16Z)) + Water => DG(24:0/22:5(4Z,7Z,10Z,13Z,16Z)/0:0) + Phosphate; catalyst: Phosphatidate phosphatase
5. DG(24:0/22:5(4Z,7Z,10Z,13Z,16Z)/0:0) + Nervonoyl-CoA => TG(24:0/22:5(4Z,7Z,10Z,13Z,16Z)/24:1(15Z)) + Coenzyme A; catalyst: Diacylglycerol O-acyltransferase

Proteins
Glycerol-3-phosphate dehydrogenase [NAD(+)], cytoplasmic (Gpd1, Q5I0F4)

Metabolites
Coenzyme A; DG(24:0/22:5(4Z,7Z,10Z,13Z,16Z)/0:0); Dihydroxyacetone phosphate; Glycerol 3-phosphate; Hydrogen Ion; LysoPA(24:0/0:0); NAD; NADH; Nervonoyl-CoA; Osbondoyl-CoA; PA(24:0/22:5(4Z,7Z,10Z,13Z,16Z)); Phosphate; Tetracosanoyl-CoA  ; TG(24:0/22:5(4Z,7Z,10Z,13Z,16Z)/24:1(15Z)); Water

References
PMID 15057822, PMID 22673903

Pathway: De Novo Triacylglycerol Biosynthesis TG(24:0/22:5(4Z,7Z,10Z,13Z,16Z)/24:1(15Z)) (SMP0170316)